AGORA2 Campylobacter coli H8: Valine, leucine, and isoleucine metabolism
Organism: Campylobacter coli H8
23 reactions and 18 genes.

reaction | equation | compartment | EC | gene rule | PMID
23DHMPO: (R)-2,3-Dihydroxy-3-methylpentanoate:NADP+ oxidoreductase | (R)-2,3-Dihydroxy-3-methylpentanoate + NADP+ <-> (R)-3-Hydroxy-3-methyl-2-oxopentanoate + H+ + NADPH | cytosol | 1.1.1.86 | (WP_002806714.1 or CCO93_RS06870) or (WP_002806714.1 or CCO93_RS06870) | -
2AHBUTI: (S)-2-Aceto-2-hydroxybutanoate isomerase | (S)-2-Aceto-2-hydroxybutanoate <-> (R)-3-Hydroxy-3-methyl-2-oxopentanoate | cytosol | 1.1.1.86, 5.4.99.3 | (WP_002806714.1 or CCO93_RS06870) or (CCO93_RS06870 or WP_002806714.1) | -
DHAD1: dihydroxy-acid dehydratase (2,3-dihydroxy-3-methylbutanoate) | (R)-2,3-Dihydroxy-3-methylbutanoate -> 3-methyl-2-oxobutanoate + H2O | cytosol | 4.2.1.9 | CCO93_RS08595 or ilvD [WP_002783498.1] | -
3MOBS: 3-methyl-2-oxobutanoate synthase | 3-Carboxy-3-hydroxy-4-methylpentanoate + CoA + H+ <-> 3-methyl-2-oxobutanoate + Acetyl-CoA + H2O | cytosol | 2.3.3.13, 4.1.3.12 | WP_002836826.1 or CCO93_RS08465 | -
VALTA: Valine Transaminase | 2-Oxoglutarate + L-valine <-> 3-methyl-2-oxobutanoate + L-glutamate | cytosol | 2.6.1.42, 2.6.1.6 | CCO93_RS05665 | -
ILETA: Isoleucine Transaminase | 2-Oxoglutarate + L-isoleucine <-> 3-methyl-2-oxopentanoate + L-glutamate | cytosol | 2.6.1.42 | CCO93_RS05665 | -
OIVD3: 2-oxoisovalerate dehydrogenase (acylating; 3-methyl-2-oxopentanoate) | 3-methyl-2-oxopentanoate + CoA + NAD+ -> 2-methylbutanoyl-CoA(4-) + CO2 + NADH | cytosol | 1.2.1.25 | - | -
LEUTA: Leucine Transaminase | 2-Oxoglutarate + L-leucine <-> 4-methyl-2-oxopentanoate + L-glutamate | cytosol | 2.6.1.42, 2.6.1.6, 2.6.1.67 | CCO93_RS05665 | -
OIVD1r: 2-oxoisovalerate dehydrogenase (acylating; 4-methyl-2-oxopentaoate) | 4-methyl-2-oxopentanoate + CoA + NAD+ <-> CO2 + Isovaleryl-CoA + NADH | cytosol | 1.2.1.25 | - | -
DHAD2: Dihydroxy-acid dehydratase (2,3-dihydroxy-3-methylpentanoate) | (R)-2,3-Dihydroxy-3-methylpentanoate -> 3-methyl-2-oxopentanoate + H2O | cytosol | 4.2.1.9 | ilvD [WP_002783498.1] or CCO93_RS08595 | -
HIBD: 3 hydroxyisobutyrate dehydrogenase | 3-hydroxy-2-methylpropanoate + NAD+ -> 2-methyl-3-oxopropanoate + H+ + NADH | cytosol | 1.1.1.31 | WP_002788892.1 | -
IPMD2: (2R,3S)-3-methylmalate:NAD+ oxidoreductase | D-erythro-3-Methylmalate + NAD+ -> 2-Oxobutanoate + CO2 + NADH | cytosol | - | CCO93_RS08460 or WP_002785515.1 | -
ACHBPL: (S)-2-Aceto-2-hydroxybutanoate pyruvate-lyase (carboxylating) | 2-Oxobutanoate + Hydroxy ethyl Thiamin diphosphate <-> (S)-2-Aceto-2-hydroxybutanoate + Thiamine diphosphate | cytosol | 2.2.1.6 | ((CCO93_RS08980 or WP_002782017.1) and CCO93_RS08975) or FOC43_RS01170 [WP_002777609.1] | -
ACLS_a: pyruvatethiamin diphosphate acetaldehydetransferase | H+ + Pyruvate + Thiamine diphosphate -> CO2 + Hydroxy ethyl Thiamin diphosphate | cytosol | 2.2.1.6 | ((WP_002782017.1 or CCO93_RS08980) and CCO93_RS08975) or FOC43_RS01170 [WP_002777609.1] | -
ACLS_b: 2-Acetolactate pyruvate-lyase (carboxylating) | (S)-2-Acetolactate + Thiamine diphosphate <-> Hydroxy ethyl Thiamin diphosphate + Pyruvate | cytosol | 2.2.1.6 | ((WP_002782017.1 or CCO93_RS08980) and CCO93_RS08975) or FOC43_RS01170 [WP_002777609.1] | -
ACLS: acetolactate synthase | H+ + 2 Pyruvate -> (S)-2-Acetolactate + CO2 | cytosol | 2.2.1.6 | FOC43_RS01170 [WP_002777609.1] | -
ALACI: (S)-2-Acetolactate isomerase | (S)-2-Acetolactate <-> 2-Oxo-3-hydroxyisovalerate | cytosol | 5.4.99.3, 1.1.1.86 | WP_002806714.1 or CCO93_RS06870 | -
KARA3: ketol-acid reductoisomerase (2,3-dihydroxy-3-methylbutanoate) | (R)-2,3-Dihydroxy-3-methylbutanoate + NADP+ <-> 2-Oxo-3-hydroxyisovalerate + H+ + NADPH | cytosol | 1.1.1.86 | (CCO93_RS06870 or WP_002806714.1) or (WP_002806714.1 or CCO93_RS06870) | -
KARA1: ketol-acid reductoisomerase (2,3-dihydroxy-3-methylbutanoate) | (R)-2,3-Dihydroxy-3-methylbutanoate + NADP+ <-> (S)-2-Acetolactate + H+ + NADPH | cytosol | 1.1.1.86 | (CCO93_RS06870 or WP_002806714.1) or (WP_002806714.1 or CCO93_RS06870) | -
IPMDr: 3-isopropylmalate dehydrogenase (EC 1.1.1.85) | 3-Carboxy-2-hydroxy-4-methylpentanoate + NAD+ <-> 3-Carboxy-4-methyl-2-oxopentanoate + H+ + NADH | cytosol | 1.1.1.85 | (WP_002785515.1 or CCO93_RS08460) or (CCO93_RS08460 or WP_002785515.1) | -
OMCDC: 2-Oxo-4-methyl-3-carboxypentanoate decarboxylation | 3-Carboxy-4-methyl-2-oxopentanoate + H+ -> 4-methyl-2-oxopentanoate + CO2 | cytosol | 1.1.1.85 | CCO93_RS08460 or WP_002785515.1 | -
IPPMIa: 3-isopropylmalate dehydratase | 3-Carboxy-2-hydroxy-4-methylpentanoate <-> 2-Isopropylmaleate + H2O | cytosol | 4.2.1.33 | (CCO93_RS08450 or WP_002779361.1) or (WP_002779362.1 or CCO93_RS08455) or ((WP_002779361.1 or CCO93_RS08450) and (CCO93_RS08455 or WP_002779362.1)) | -
IPPMIb: 2-isopropylmalate hydratase | 2-Isopropylmaleate + H2O <-> 3-Carboxy-3-hydroxy-4-methylpentanoate | cytosol | 4.2.1.33 | (WP_002779361.1 or CCO93_RS08450) or (WP_002779362.1 or CCO93_RS08455) or ((WP_002779362.1 or CCO93_RS08455) and (WP_002779361.1 or CCO93_RS08450)) | -